Glycine, serine and threonine metabolism in an organism or community that the file does not name
Subsystem of JX_bin_31_pep (JianfengLiu1/Biohydrogen_GEMs_iMeta), a genome-scale metabolic model of an organism or community that the file does not name. It holds 5 reactions and 4 genes.
The model file names no subsystems; reactions are grouped by the subsystem or pathway that their identifiers have in BiGG, VMH, KEGG or MetaCyc, so a group may be only a fragment of its pathway.

reaction | equation | compartment | EC | gene rule | PMID
ALAS | Glycine + H+ + Succinyl-CoA <=> 5-Amino-4-oxopentanoate + CO2 + CoA | cytosol | - | - | -
CHOLD3 | Choline + NADP+ => Betaine aldehyde + H+ + NADPH | cytosol | - | JX_bin_31_GM001125 | -
DABAAT | L-2,4-Diaminobutanoate + 2-Oxoglutarate + H+ => L-Aspartate 4-semialdehyde + L-Glutamate | cytosol | 2.6.1.76 | - | -
Glycine-cleavage complex | Glycine + H+ + Lipoylprotein S2X => S Aminomethyldihydrolipoylprotein CH6NS2X + CO2 | cytosol | 1.4.4.2 | JX_bin_31_GM001468 or (JX_bin_31_GM001468 and JX_bin_31_GM001469) | -
Serine racemase | L-Serine <=> D-Serine | cytosol | 5.1.1.10, 5.1.1.18 | JX_bin_31_GM001138 | -